One subsystem of S51_minglc_871_04-11-2021 (andreas-wagner-uzh/community-assembly-2022), a genome-scale metabolic model of an organism or community that the file does not name: 5 reactions.
The model file names no subsystems; reactions are grouped by the subsystem or pathway that their identifiers have in BiGG, VMH, KEGG or MetaCyc, so a group may be only a fragment of its pathway.

1. NADH:trimethylamine-N-oxide oxidoreductase
   tmao + fadh2 → H2O + FAD + tma  (cytosol)

2. 5,10-Methenyltetrahydromethanopterin 10-hydrolase (decyclizing)
   H2O + 5,10-Methenyltetrahydromethanopterin ⇌ H+ + 5-Formyl-H4MPT  (cytosol)

3. Methanol:oxygen oxidereductase
   O2 + meoh → H2O2 + Formaldehyde  (cytosol)

4. rxn07847
   Formaldehyde + H4MPT → H2O + 5,10-Methylenetetrahydromethanopterin  (cytosol)

5. D-Xylulose-5-phosphate:formaldehyde glycolaldehydetransferase
   Formaldehyde + D-Xylulose5-phosphate → Glyceraldehyde3-phosphate + dha  (cytosol)

Subsystem: Methane metabolism